One subsystem of unknown_taxon_SEED_model (freiburgermsu/CommScores), a genome-scale metabolic model of an organism or community that the file does not name: 3 reactions and 6 genes.
The model file names no subsystems; reactions are grouped by the subsystem or pathway that their identifiers have in BiGG, VMH, KEGG or MetaCyc, so a group may be only a fragment of its pathway.

1. RXN0-5461, EC 2.7.1.189
   ATP + 4-5-dihydroxy-2-3-pentanedione => ADP + H+ + (2S)-2-hydroxy-3,4-dioxopentyl phosphate  (cytosol)
   Genes: BI_S3_assembly.RAST.CDS.2058 or BI_S3_assembly.RAST.CDS.2058_mRNA

2. rxn48389_c0, EC 5.3.1.32
   (2S)-2-hydroxy-3,4-dioxopentyl phosphate => 3-hydroxy-1-phosphooxypentane-2,4-dione  (cytosol)
   Genes: BI_S3_assembly.RAST.CDS.2065 or BI_S3_assembly.RAST.CDS.2065_mRNA

3. rxn46396_c0, EC 2.3.1.245
   CoA + 3-hydroxy-1-phosphooxypentane-2,4-dione => Acetyl-CoA + Glycerone-phosphate  (cytosol)
   Genes: BI_S3_assembly.RAST.CDS.2064 or BI_S3_assembly.RAST.CDS.2064_mRNA

Subsystem: autoinducer AI-2 degradation